Pathway: Fatty acid biosynthesis - Leptotrichia sp. oral taxon 212
KEGG pathway leo00061
Organism: Leptotrichia sp. oral taxon 212 (Prokaryotes > Bacteria > Fusobacteriota > Leptotrichia)
The steps and any description are KEGG's general ones. This genome's genes are matched to them by orthology.
Only part of this genome's gene assignments is listed here.
Class: Metabolism > Lipid metabolism

Reactions
- But-2-enoyl-[acyl-carrier protein] <=> Butyryl-[acp]. Butyryl-[acp] + NAD+ <=> But-2-enoyl-[acyl-carrier protein] + NADH + H+ (R04429, EC 1.3.1.9). Catalysed by enoyl-[acyl-carrier protein] reductase / trans-2-enoyl-CoA reductase (NAD+): AMK43_04395; enoyl-[acyl-carrier protein] reductase II: AMK43_08605.
- trans-Hex-2-enoyl-[acp] <=> Hexanoyl-[acp]. Hexanoyl-[acp] + NAD+ <=> trans-Hex-2-enoyl-[acp] + NADH + H+ (R04955, EC 1.3.1.9). Catalysed by enoyl-[acyl-carrier protein] reductase / trans-2-enoyl-CoA reductase (NAD+): AMK43_04395; enoyl-[acyl-carrier protein] reductase II: AMK43_08605.
- trans-Oct-2-enoyl-[acp] <=> Octanoyl-[acp]. Octanoyl-[acp] + NAD+ <=> trans-Oct-2-enoyl-[acp] + NADH + H+ (R04958, EC 1.3.1.9). Catalysed by enoyl-[acyl-carrier protein] reductase / trans-2-enoyl-CoA reductase (NAD+): AMK43_04395; enoyl-[acyl-carrier protein] reductase II: AMK43_08605.
- trans-Dec-2-enoyl-[acp] <=> Decanoyl-[acp]. Decanoyl-[acp] + NAD+ <=> trans-Dec-2-enoyl-[acp] + NADH + H+ (R04961, EC 1.3.1.9). Catalysed by enoyl-[acyl-carrier protein] reductase / trans-2-enoyl-CoA reductase (NAD+): AMK43_04395; enoyl-[acyl-carrier protein] reductase II: AMK43_08605.
- trans-Dodec-2-enoyl-[acp] <=> Dodecanoyl-[acyl-carrier protein]. Dodecanoyl-[acyl-carrier protein] + NAD+ <=> trans-Dodec-2-enoyl-[acp] + NADH + H+ (R04724, EC 1.3.1.9). Catalysed by enoyl-[acyl-carrier protein] reductase / trans-2-enoyl-CoA reductase (NAD+): AMK43_04395; enoyl-[acyl-carrier protein] reductase II: AMK43_08605.
- trans-Tetradec-2-enoyl-[acp] <=> Tetradecanoyl-[acp]. Tetradecanoyl-[acp] + NAD+ <=> trans-Tetradec-2-enoyl-[acp] + NADH + H+ (R04966, EC 1.3.1.9). Catalysed by enoyl-[acyl-carrier protein] reductase / trans-2-enoyl-CoA reductase (NAD+): AMK43_04395; enoyl-[acyl-carrier protein] reductase II: AMK43_08605.
- trans-Hexadec-2-enoyl-[acp] <=> Hexadecanoyl-[acp]. Hexadecanoyl-[acp] + NAD+ <=> trans-Hexadec-2-enoyl-[acp] + NADH + H+ (R04969, EC 1.3.1.9). Catalysed by enoyl-[acyl-carrier protein] reductase / trans-2-enoyl-CoA reductase (NAD+): AMK43_04395; enoyl-[acyl-carrier protein] reductase II: AMK43_08605.
- Acetyl-CoA <=> Malonyl-CoA. ATP + Acetyl-CoA + HCO3- <=> ADP + Orthophosphate + Malonyl-CoA (R00742, EC 6.4.1.2). Catalysed by acetyl-CoA carboxylase, biotin carboxylase subunit: AMK43_09120.
- Acetyl-CoA + Malonyl-[acyl-carrier protein] => Acetoacetyl-[acp]. Acetyl-CoA + Malonyl-[acyl-carrier protein] <=> Acetoacetyl-[acp] + CoA + CO2 (R10707, EC 2.3.1.180). Catalysed by 3-oxoacyl-[acyl-carrier-protein] synthase III: AMK43_05430.
- Hexadecanoic acid => Palmitoyl-CoA. ATP + Hexadecanoic acid + CoA <=> AMP + Palmitoyl-CoA + Diphosphate (R01280, EC 6.2.1.3). Catalysed by long-chain-fatty-acid---CoA ligase: AMK43_07850.
- trans-2,3-Dehydroacyl-[acyl-carrier protein] <=> Acyl-[acyl-carrier protein]. Acyl-[acyl-carrier protein] + NAD+ <=> trans-2,3-Dehydroacyl-[acyl-carrier protein] + NADH + H+ (R01403, EC 1.3.1.9). Catalysed by enoyl-[acyl-carrier protein] reductase / trans-2-enoyl-CoA reductase (NAD+): AMK43_04395; enoyl-[acyl-carrier protein] reductase II: AMK43_08605.
- (2E)-Octadecenoyl-[acp] <=> Octadecanoyl-[acyl-carrier protein]. (2E)-Octadecenoyl-[acp] + NADH + H+ <=> Octadecanoyl-[acyl-carrier protein] + NAD+ (R07765, EC 1.3.1.9). Catalysed by enoyl-[acyl-carrier protein] reductase II: AMK43_08605.
- Long-chain fatty acid => Long-chain acyl-CoA. ATP + Long-chain fatty acid + CoA <=> AMP + Diphosphate + Long-chain acyl-CoA (R00390, EC 6.2.1.3). Catalysed by long-chain-fatty-acid---CoA ligase: AMK43_07850.

Modules complete in this genome
- beta-Oxidation, acyl-CoA synthesis (M00086)
- Fatty acid biosynthesis, elongation (M00083)
